A KEGG organism pathway
Organism: Arthrobacter sp. Hiyo4 (Prokaryotes > Bacteria > Actinomycetota > Arthrobacter)
The steps and any description are KEGG's general ones. This genome's genes are matched to them by orthology.

[Reactions]
* L-Tyrosine <=> 3-(4-Hydroxyphenyl)pyruvate. L-Tyrosine + 2-Oxoglutarate <=> 3-(4-Hydroxyphenyl)pyruvate + L-Glutamate (R00734, EC 2.6.1.1, 2.6.1.9). Catalysed by aspartate aminotransferase: AHiyo4_36900; histidinol-phosphate aminotransferase: AHiyo4_11320, AHiyo4_17510, AHiyo4_50230; aspartate aminotransferase: AHiyo4_46670.
* Prephenate => 3-(4-Hydroxyphenyl)pyruvate. Prephenate + NAD+ <=> 3-(4-Hydroxyphenyl)pyruvate + CO2 + NADH + H+ (R01728, EC 1.3.1.12). Catalysed by prephenate dehydrogenase: AHiyo4_18440.

The pathway described above: Novobiocin biosynthesis - Arthrobacter sp. Hiyo4
KEGG pathway arty00401
Class: Metabolism > Biosynthesis of other secondary metabolites
